Extracellular exchange in Escherichia coli (genome 562.58145)
Subsystem of BiGGr 562_58145, a genome-scale metabolic model of Escherichia coli (genome 562.58145). It holds 331 reactions.
The model file names no subsystems; reactions are grouped by the subsystem or pathway that their identifiers have in BiGG, VMH, KEGG or MetaCyc, so a group may be only a fragment of its pathway.

Boundary reactions, extracellular space, both ways: hydrogenphosphate; carbon dioxide; iron(3+); hydron; manganese(2+); iron(2+); D-glucopyranose; zinc(2+); magnesium(2+); cob(I)alamin(1-); calcium(2+); nickel(2+); copper(2+); selenate; cobalt(2+); water; molybdate; sulfate; ammonium; potassium(1+); sodium(1+); chloride; dioxygen; tungstate; selenite(2-).
Boundary reactions, extracellular space, leaves the system: L-methionine; L-methionine (S)-S-oxide; N-acetyl-D-glucosamine; cellobiose; (R)-carnitine; hypoxanthine; L-isoleucine zwitterion; choline; (S)-lactate; L-leucine zwitterion; D-gluconate; nitrate; L-ornithinium(1+); L-glutamine; L-proline; glycerol; D-mannopyranose; adenine; gamma-aminobutyric acid; acetate; 2-oxoglutarate(2-); L-alanine; L-argininium(1+); L-aspartate(1-); pyruvate; succinate(2-); thymidine; D-ribofuranose; L-tyrosine; cytidine; 2'-deoxycytidine; fumarate(2-); D-glucitol; L-glutamate(1-); guanine; biotinate; 1,4-butanediammonium; spermidine(3+); thymine; xanthosine; 1-(5-hydroxy-2-oxo-2,3-dihydroimidazol-4-yl)urea; uracil; L-valine zwitterion; 7H-xanthine; 2'-deoxyguanosine; aldehydo-L-arabinose; beta-D-fructofuranose; alpha-D-galactose; D-xylopyranose; 2'-deoxyuridine; formate; glycine; dihydrogen; L-lysinium(1+); L-serine; thiamine(1+); L-tryptophan zwitterion; 2'-deoxyinosine; FMN; glutathione disulfide(2-); trimethylamine N-oxide; acetaldehyde; melibiose; sucrose; alpha,alpha-trehalose; palmitoleate; (R)-lactate; myristoleate; hydrogen sulfide; glutathionate(1-); meso-2,6-diaminopimelic acid dizwitterion; N-acetyl-beta-neuraminate; adenosine 5'-monophosphate(2-); dihydroxyacetone; alpha-L-fucose; D-Methionine; L-tartrate(2-); taurine; Maltopentaose; D-glyceraldehyde; D-glucopyranuronate; NMN(-); carbamimidic acid; beta-D-fructofuranose 6-phosphate(2-); L-rhamnopyranose; tetradecanoate; glycolate; D-glucopyranose 6-phosphate(2-); 2-dehydro-3-deoxy-D-gluconate; S-methyl-L-methionine; galactarate(2-); L-idonate; 3H-indole; trans-3-coumarate; acetoacetate; N-acetyl-D-mannosamine; aldehydo-D-galacturonate; adenosine; inosine; sn-glycerol 3-phosphate(2-); butyrate; lactose; octadecanoate; nicotinate; 2'-deoxyadenosine; D-serine; alpha-D-glucosamine 6-phosphate(1-); cadaverine(2+); oleate; cyanate; D-galactonate; glycine betaine; sulfite; L-ascorbic acid; beta-alanine; agmatinium(2+); myo-inositol hexakisphosphate(12-); hydrogenphosphite; hexanoate; L-lyxopyranose; N-Acetylmuramate; decanoate; aldehydo-D-allose; octanoate; 4-(trimethylammonio)butanoate; L-xylulose; GDP(3-); GTP(4-); trimethylammonium; D-fructofuranuronate; Maltotriose; cobinamide; Aerobactin; Coprogen; methane; cobamamide; propionate; nitric oxide; Flavin adenine dinucleotide oxidized; methanol; Fe(III)dicitrate; Fe(III)hydroxamate; Ferrichrome; Fe-enterobactin; Generic ferrioxamine-Fe-III; 3'-AMP(2-); guanosine 3'-monophosphate(2-); 3'-UMP(2-); D-glycerate; (enterobacterial common antigen)x4 core oligosaccharide lipid A.
Boundary reactions, extracellular space, leaves the system: (R)-malate(2-); mercury(2+); ferroheme b(2-); methanesulfonate; 2',3'-cyclic AMP(1-); 2',3'-cyclic GMP(1-); 2',3'-cyclic UMP(1-); sulfonatoacetate; butane-1-sulfonate; ethanesulfonate; tyraminium; IMP(2-); Fe(III)hydoxamate, unloaded; 2,3-diaminopropionate; cadmium(2+); enterobactin; Ferrichrome minus Fe(III); L-cysteinylglycine zwitterion; N,N'-diacetylchitobiose; guanosine 5'-monophosphate(2-); hydrogen peroxide; uridine 5'-monophosphate(2-); pyridoxaminium(1+); fructosyllysine(1+); Phosphoethanolamine KDO(2)-lipid (A); Hepta-acylated core oligosaccharide lipid A (E. coli); ethanolaminium(1+); hexadecanoate; D-glucarate(2-); D-alanine; D-mannitol; maltose; (R)-pantothenate; L-asparagine; citrate(3-); (S)-malate(2-); nitrite; 2-ammonio-2-deoxy-D-glucopyranose; myo-inositol; L-phenylalanine zwitterion; L-threonine zwitterion; uridine; dodecanoate; D-ribofuranose 5-phosphate(2-); glycerol 2-phosphate(2-); Hepta-acylated KDO(2)-lipid (A); cytidine 5'-monophosphate(2-); Maltohexaose; cytosine; ethanol; glycerophosphatidylethanolamine; phenylacetaldehyde; L-histidine zwitterion; dimethyl sulfoxide; (S)-propane-1,2-diol; 3-phenylpropionate; N-acetyl-alpha-D-glucosamine 1-phosphate(2-); galactitol; 1-phosphonato-alpha-D-glucuronate(3-); O-phosphonato-L-threonine(2-); formaldehyde; pyridoxine; N-acetyl-alpha-D-galactosamine; sulfur dioxide; dimethyl sulfide; N-acetyl-alpha-D-galactosamine 1-phosphate(2-); hydrogen cyanide; O(4)-phosphonatotyrosine(2-); UDP-N-acetyl-alpha-D-glucosamine(2-); UDP-N-acetyl-alpha-D-galactosamine(2-); UDP-alpha-D-glucose(2-); UDP-alpha-D-galactose(2-); UDP-alpha-D-glucuronate(3-); 1,4-alpha-D-glucan; O-phosphonato-L-serine(2-); 5'-xanthylate(2-); 2'-deoxyadenosine 5'-monophosphate(2-); 2'-deoxyinosine 5'-phosphate(2-); isethionate; arsenite(3-); thiocyanate; Ferric 2,3-dihydroxybenzoylserine; Ferroxamine minus Fe(3); choline alfoscerate; sn-glycero-3-phosphoglycerol(1-); 1-(sn-glycero-3-O-phosphonato)-1D-myo-inositol; sn-glycero-3-phosphoserine(1-); 2-phenylethanaminium; 3,4-dihydroxyphenylacetaldehyde; L-cysteine zwitterion; guanosine; orotate; 2-(alpha-D-mannosyl)-D-glycerate; L-methionine (R)-S-oxide; 2'-deoxyguanosine 5'-monophosphate(2-); (4-hydroxyphenyl)acetaldehyde; 3-(3-hydroxyphenyl)propanoate; alpha-D-mannose 6-phosphate(2-); Thiosulfate; dinitrogen oxide; Maltotetraose; D-alanyl-D-alanine zwitterion; dTMP(2-); (R)-lipoic acid; pyridoxal; D-glucopyranose 1-phosphate(2-); L-prolinylglycine zwitterion; beta-D-galactose; dUMP(2-); (R)-propane-1,2-diol; superoxide; alpha-D-galactose 1-phosphate(2-); 2'-deoxycytosine 5'-monophosphate(2-); 2',3'-cyclic CMP(1-); 3'-CMP(2-); 7H-purine-2,6,8-triol; shikimate; Coprogen unloaded (no Fe(III)); silver(1+); D-cysteine zwitterion; O-acetyl-L-serine; copper(1+); aerobactinate(3-); dopaminium(1+); D-tartrate(2-); L-galactonate; L-homoserine; (S)-carnitine; L-alanine-D-glutamate-meso-2,6-diaminoheptanedioate-D-alanine; 5-dehydro-D-gluconate; L-alanine-D-glutamate-meso-2,6-diaminoheptanedioate; psicosyllysine(1+); N-Acetyl-D-glucosamine(anhydrous)N-Acetylmuramic acid; propanal; L-alanyl-D-glutamate(1-); S-methyl-5-thio-D-ribofuranose; L-alanyl-L-glutamate(1-); tetracycline zwitterion; minocycline zwitterion; hydroquinone O-beta-D-glucopyranoside; D-xylonate; (2R,4S)-2-methyltetrahydrofuran-2,3,3,4-tetrol; doxorubicin; 3-sulfopropanediol(1-); caesium(1+); Fusidic acid; methylphosphonate(1-); chloramphenicol; novobiocin; 2-deoxy-D-glucopyranose.
Boundary reactions, extracellular space, leaves the system: 6-sulfo-alpha-D-quinovose(1-); N-(4-aminobenzoyl)-L-glutamate; rifampicin; 1-O-methyl-Beta-D-glucuronate; (-)-quinic acid; 3-hydroxypropionate.